# Cardiolipin Biosynthesis CL(a-13:0/14:0/21:0/i-22:0) (SMP0309402)

Organism: Mus musculus
Category: Metabolite Pathway / Metabolic

## Reactions among these elements
1. Dihydroxyacetone phosphate + NADH => Glycerol 3-phosphate + NAD; catalysed by Glycerol-3-phosphate dehydrogenase [NAD(+)], cytoplasmic (Gpd1)
2. Anteisotridecanoyl-CoA + Glycerol 3-phosphate => Coenzyme A + LysoPA(a-13:0/0:0); catalysed by Glycerol-3-phosphate acyltransferase

## Proteins
Glycerol-3-phosphate dehydrogenase [NAD(+)], cytoplasmic (Gpd1, P13707); Glycerol-3-phosphate dehydrogenase [NAD(+)], cytoplasmic (Gpd1, Q5DTS5); 1-Acyl-sn-glycerol-3-phosphate acyltransferase epsilon (Agpat5, Q9D1E8); 1-acyl-sn-glycerol-3-phosphate acyltransferase epsilon (Agpat5, Q8CGN6); Phosphatidate cytidylyltransferase 2 (Cds2, Q99L43); Phosphatidate cytidylyltransferase 2 (Cds2, Q6NSU1); CDP-diacylglycerol--glycerol-3-phosphate 3-phosphatidyltransferase, mitochondrial (Pgs1, Q8BHF7); CDP-diacylglycerol--glycerol-3-phosphate 3-phosphatidyltransferase, mitochondrial (Pgs1, Q8R4R7); Phosphatidylglycerophosphatase and protein-tyrosine phosphatase 1 (Ptpmt1, Q66GT5); Phosphatidylglycerophosphatase and protein-tyrosine phosphatase 1 (Ptpmt1, Q9D622); Glycerol-3-phosphate acyltransferase; Cardiolipin synthase

## Genes in the diagram
Gpam, Crls1

## Metabolites
Anteisotridecanoyl-CoA; Coenzyme A; Cytidine monophosphate; Cytidine triphosphate; Dihydroxyacetone phosphate; Glycerol 3-phosphate; Hydrogen Ion; LysoPA(a-13:0/0:0); NAD; NADH; PG(16:0/16:0); Phosphate; Pyrophosphate; Tetradecanoyl-CoA ; Water

## Summary
Cardiolipin (CL) is an important component of the inner mitochondrial membrane where it constitutes about 20% of the total lipid composition. It is essential for the optimal function of numerous enzymes that are involved in mitochondrial energy metabolism (Wikipedia). Cardiolipin biosynthesis occurs mainly in the mitochondria, but there also exists an alternative synthesis route for CDP-diacylglycerol that takes place in the endoplasmic reticulum. This second route may supplement this pathway. All membrane-localized enzymes are coloured dark green in the image. First, dihydroxyacetone phosphate (or glycerone phosphate) from glycolysis is used by the cytosolic enzyme glycerol-3-phosphate dehydrogenase [NAD(+)] to synthesize sn-glycerol 3-phosphate. Second, the mitochondrial outer membrane enzyme glycerol-3-phosphate acyltransferase esterifies an acyl-group to the sn-1 position of sn-glycerol 3-phosphate to form 1-acyl-sn-glycerol 3-phosphate (lysophosphatidic acid or LPA). Third, the enzyme 1-acyl-sn-glycerol-3-phosphate acyltransferase converts LPA into phosphatidic acid (PA or 1,2-diacyl-sn-glycerol 3-phosphate) by esterifying an acyl-group to the sn-2 position of the glycerol backbone. PA is then transferred to the inner mitochondrial membrane to continue cardiolipin synthesis. Fourth, magnesium-dependent phosphatidate cytidylyltransferase catalyzes the conversion of PA into CDP-diacylglycerol. Fifth, CDP-diacylglycerol--glycerol-3-phosphate 3-phosphatidyltransferase synthesizes phosphatidylglycerophosphate (PGP). Sixth, phosphatidylglycerophosphatase and protein-tyrosine phosphatase dephosphorylates PGP to form phosphatidylglycerol (PG). Last, cardiolipin synthase catalyzes the synthesis of cardiolipin by transferring a phosphatidyl group from a second CDP-diacylglycerol to PG. It requires a divalent metal cation cofactor.

## References
PMID 3027100, PMID 3755721, PMID 3015943, PMID 1721057, PMID 16682971, PMID 16141072